Cardiolipin Biosynthesis CL(10:0/16:0/i-22:0/24:0) (SMP0600234)

Organism: Rattus norvegicus
Category: Metabolite Pathway / Metabolic
Propagated by homology from SMP0178373

Description:
Cardiolipin (CL) is an important component of the inner mitochondrial membrane where it constitutes about 20% of the total lipid composition. It is essential for the optimal function of numerous enzymes that are involved in mitochondrial energy metabolism (Wikipedia). Cardiolipin biosynthesis occurs mainly in the mitochondria, but there also exists an alternative synthesis route for CDP-diacylglycerol that takes place in the endoplasmic reticulum. This second route may supplement this pathway. All membrane-localized enzymes are coloured dark green in the image. First, dihydroxyacetone phosphate (or glycerone phosphate) from glycolysis is used by the cytosolic enzyme glycerol-3-phosphate dehydrogenase [NAD(+)] to synthesize sn-glycerol 3-phosphate. Second, the mitochondrial outer membrane enzyme glycerol-3-phosphate acyltransferase esterifies an acyl-group to the sn-1 position of sn-glycerol 3-phosphate to form 1-acyl-sn-glycerol 3-phosphate (lysophosphatidic acid or LPA). Third, the enzyme 1-acyl-sn-glycerol-3-phosphate acyltransferase converts LPA into phosphatidic acid (PA or 1,2-diacyl-sn-glycerol 3-phosphate) by esterifying an acyl-group to the sn-2 position of the glycerol backbone. PA is then transferred to the inner mitochondrial membrane to continue cardiolipin synthesis. Fourth, magnesium-dependent phosphatidate cytidylyltransferase catalyzes the conversion of PA into CDP-diacylglycerol. Fifth, CDP-diacylglycerol--glycerol-3-phosphate 3-phosphatidyltransferase synthesizes phosphatidylglycerophosphate (PGP). Sixth, phosphatidylglycerophosphatase and protein-tyrosine phosphatase dephosphorylates PGP to form phosphatidylglycerol (PG). Last, cardiolipin synthase catalyzes the synthesis of cardiolipin by transferring a phosphatidyl group from a second CDP-diacylglycerol to PG. It requires a divalent metal cation cofactor.

References:
PMID 15057822, PMID 22673903, PMID 15489334, PMID 15632090